A KEGG organism pathway
Organism: Yersinia enterocolitica subsp. enterocolitica 8081 (serotype 0:8) (Prokaryotes > Bacteria > Enterobacteria > Yersinia)
Genes are placed on KEGG's reference pathway by orthology. The organism may not use every step.

Reaction sequence 1
(1) D-Glucuronate <=> D-Fructuronate (R01482, EC 5.3.1.12). Catalysed by glucuronate isomerase: uxaC (YE3708).
(2) D-Fructuronate <=> D-Mannonate. D-Mannonate + NAD+ <=> D-Fructuronate + NADH + H+ (R02454, EC 1.1.1.57). Catalysed by fructuronate reductase: YE1438.
(3) D-Mannonate <=> 2-Dehydro-3-deoxy-D-gluconate. D-Mannonate <=> 2-Dehydro-3-deoxy-D-gluconate + H2O (R05606, EC 4.2.1.8). Catalysed by mannonate dehydratase: uxuA (YE1440).
(4) 2-Dehydro-3-deoxy-D-gluconate <=> 2-Dehydro-3-deoxy-6-phospho-D-gluconate. ATP + 2-Dehydro-3-deoxy-D-gluconate <=> ADP + 2-Dehydro-3-deoxy-6-phospho-D-gluconate (R01541, EC 2.7.1.45). Catalysed by 2-dehydro-3-deoxygluconokinase: kdgK (YE4065).
(5) 2-Dehydro-3-deoxy-6-phospho-D-gluconate <=> Pyruvate + D-Glyceraldehyde 3-phosphate. 2-Dehydro-3-deoxy-6-phospho-D-gluconate <=> D-Glyceraldehyde 3-phosphate + Pyruvate (R05605, EC 4.1.2.14). Catalysed by 2-dehydro-3-deoxyphosphogluconate aldolase / (4S)-4-hydroxy-2-oxoglutarate aldolase: eda (YE2382).

Reaction sequence 2
(1) D-Galacturonate <=> D-Tagaturonate (R01983, EC 5.3.1.12). Catalysed by glucuronate isomerase: uxaC.
(2) D-Tagaturonate => D-Altronate. D-Altronate + NAD+ <=> D-Tagaturonate + NADH + H+ (R02555, EC 1.1.1.58). Catalysed by tagaturonate reductase: uxaB (YE3707).
(3) D-Altronate => 2-Dehydro-3-deoxy-D-gluconate. D-Altronate <=> 2-Dehydro-3-deoxy-D-gluconate + H2O (R01540, EC 4.2.1.7). Catalysed by altronate hydrolase: uxaA (YE3706).
(4) 2-Dehydro-3-deoxy-D-gluconate <=> 2-Dehydro-3-deoxy-6-phospho-D-gluconate. Reaction R01541 (kdgK), as in step 4 of reaction sequence 1.
(5) 2-Dehydro-3-deoxy-6-phospho-D-gluconate <=> Pyruvate + D-Glyceraldehyde 3-phosphate. Reaction R05605 (eda), as in step 5 of reaction sequence 1.

Further reactions
UDP-glucose <=> UDP-glucuronate. UDP-glucose + H2O + 2 NAD+ <=> UDP-glucuronate + 2 NADH + 2 H+ (R00286, EC 1.1.1.22). Catalysed by UDPglucose 6-dehydrogenase: YE2242.
D-Xylulose <=> D-Xylulose 5-phosphate. ATP + D-Xylulose <=> ADP + D-Xylulose 5-phosphate (R01639, EC 2.7.1.17). Catalysed by xylulokinase: YE2603, xylB (YE4123).
Pectin => Pectate. Pectin + n H2O <=> n Methanol + Pectate (R02362, EC 3.1.1.11). Catalysed by pectinesterase: YE0549.
D-Glucose 1-phosphate => UDP-glucose. UTP + D-Glucose 1-phosphate <=> Diphosphate + UDP-glucose (R00289, EC 2.7.7.9). Catalysed by UTP--glucose-1-phosphate uridylyltransferase: galF (YE2777), galU (YE2778).
D-Xylose <=> D-Xylulose (R01432, EC 5.3.1.5). Catalysed by xylose isomerase: xylA (YE4122).
Pectate => 4-(4-Deoxy-alpha-D-gluc-4-enuronosyl)-D-galacturonate. Pectate <=> 4-(4-Deoxy-alpha-D-gluc-4-enuronosyl)-D-galacturonate + Pectate (R02361, EC 4.2.2.2, 4.2.2.9). Catalysed by pectate lyase: pelY (YE4069); pectate disaccharide-lyase: kdgC (YE1886).
4-(4-Deoxy-alpha-D-gluc-4-enuronosyl)-D-galacturonate => 5-Dehydro-4-deoxy-D-glucuronate. 4-(4-Deoxy-alpha-D-gluc-4-enuronosyl)-D-galacturonate <=> 2 5-Dehydro-4-deoxy-D-glucuronate (R04382, EC 4.2.2.6). Catalysed by oligogalacturonide lyase: ogl (YE1876).
5-Dehydro-4-deoxy-D-glucuronate <=> (4S)-4,6-Dihydroxy-2,5-dioxohexanoate (R04383, EC 5.3.1.17). Catalysed by 4-deoxy-L-threo-5-hexosulose-uronate ketol-isomerase: kduI (YE1888).
Digalacturonate => 4-Deoxy-L-threo-hex-4-enopyranuronate. Digalacturonate <=> 4-Deoxy-L-threo-hex-4-enopyranuronate + D-Galacturonate (R13198, EC 4.2.2.6). Catalysed by oligogalacturonide lyase: ogl.
4-Deoxy-L-threo-hex-4-enopyranuronate <=> 5-Dehydro-4-deoxy-D-glucuronate (R13196, EC 4.2.99.25). Catalysed by unsaturated pyranuronate lyase: kdgF (YE1889).
2-Dehydro-3-deoxy-D-gluconate <=> (4S)-4,6-Dihydroxy-2,5-dioxohexanoate. 2-Dehydro-3-deoxy-D-gluconate + NAD+ <=> (4S)-4,6-Dihydroxy-2,5-dioxohexanoate + NADH + H+ (R01542, EC 1.1.1.127). Catalysed by 2-dehydro-3-deoxy-D-gluconate 5-dehydrogenase: kduD1 (YE1887).
D-Ribulose 5-phosphate <=> D-Xylulose 5-phosphate (R01529, EC 5.1.3.1). Catalysed by ribulose-phosphate 3-epimerase: rpe (YE3971).
D-Ribulose <=> D-Ribulose 5-phosphate. ATP + D-Ribulose <=> ADP + D-Ribulose 5-phosphate (R01526, EC 2.7.1.16). Catalysed by L-ribulokinase: araB (YE2002).
L-Arabinose <=> L-Ribulose (R01761, EC 5.3.1.4). Catalysed by L-arabinose isomerase: araA (YE2001).
L-Ribulose <=> L-Ribulose 5-phosphate. ATP + L-Ribulose <=> ADP + L-Ribulose 5-phosphate (R02439, EC 2.7.1.16). Catalysed by L-ribulokinase: araB.
L-Ribulose 5-phosphate <=> D-Xylulose 5-phosphate (R05850, EC 5.1.3.4). Catalysed by L-ribulose-5-phosphate 4-epimerase: araD (YE1976).

The pathway described above: Pentose and glucuronate interconversions - Yersinia enterocolitica subsp. enterocolitica 8081 (serotype 0:8)
KEGG pathway yen00040
Class: Metabolism > Carbohydrate metabolism

Modules complete in this genome
Glucuronate degradation, glucuronate => pyruvate + glyceraldehyde-3P (M00061)
Galacturonate degradation, bacteria, galacturonate => pyruvate + glyceraldehyde-3P (M00631)
